tarmodel019D (hongzhonglu/AlphaGEM): ATP-driven transport
Organism: an organism or community that the file does not name
5 reactions and 9 genes.
The model file names no subsystems; reactions are grouped by the subsystem or pathway that their identifiers have in BiGG, VMH, KEGG or MetaCyc, so a group may be only a fragment of its pathway.

- L-Arginine [extracellular space] + ATP [cytosol] + H2O [cytosol] -> ADP [cytosol] + L-Arginine [cytosol] + H+ [cytosol] + Phosphate [cytosol]. L-arginine transport via ABC system (EC 3.6.3.21), encoded by 3_1436 and 3_4666 and 3_1437 and 3_1439. MetaNetX MNXR95952.
- L-Asparagine [extracellular space] + ATP [cytosol] + H2O [cytosol] -> ADP [cytosol] + L-Asparagine [cytosol] + H+ [cytosol] + Phosphate [cytosol]. L-asparagine transport via ABC system/putative L-asparagine permease, encoded by 2_799. MetaNetX MNXR96065.
- ATP [cytosol] + Glycine [extracellular space] + H2O [cytosol] -> ADP [cytosol] + Glycine [cytosol] + H+ [cytosol] + Phosphate [cytosol]. glycine transport via proton symport, no gene assigned. MetaNetX MNXR100367.
- ATP [cytosol] + H2O [cytosol] + L-Lysine [extracellular space] -> ADP [cytosol] + H+ [cytosol] + L-Lysine [cytosol] + Phosphate [cytosol]. L-lysine transport via ABC system (EC 3.6.3.21), encoded by 3_1436 and 3_4666 and 3_1437 and 3_1439. MetaNetX MNXR101265.
- ATP [cytosol] + H2O [cytosol] + L-Threonine [extracellular space] -> ADP [cytosol] + H+ [cytosol] + Phosphate [cytosol] + L-Threonine [cytosol]. L-threonine transport via ABC system, encoded by 3_5268 and 3_5268 and 3_5271 and 3_5270 and 3_5272. MetaNetX MNXR104849.